Pathway: Biosynthesis of amino acids - Streptococcus salivarius CCHSS3
KEGG pathway ssr01230
Organism: Streptococcus salivarius CCHSS3 (Prokaryotes > Bacteria > Bacilli > Streptococcus)
Genes are placed on KEGG's reference pathway by orthology. The organism may not use every step.
Class: Pathway map

This map presents a modular architecture of the biosynthesis pathways of twenty amino acids, which may be viewed as consisting of the core part and its extensions. The core part is the KEGG module for conversion of three-carbon compounds from glyceraldehyde-3P to pyruvate, together with the pathways around serine and glycine. This KEGG module is the most conserved one in the KEGG MODULE database and is found in almost all the completely sequenced genomes. The extensions are the pathways containing the reaction modules RM001, RM033, RM032, and RM002 for biosynthesis of branched-chain amino acids (left) and basic amino acids (bottom), and the pathways for biosynthesis of histidine and aromatic amino acids (top right). It is interesting to note that the so-called essential amino acids that cannot be synthesized in human and other organisms generally appear in these extensions. Furthermore, the bottom extension of basic amino acids appears to be most divergent containing multiple pathways for lysine biosynthesis and multiple gene sets for arginine biosynthesis.

[Valine/isoleucine biosynthesis, pyruvate => valine / 2-oxobutanoate => isoleucine (module M00019, complete in this genome)]
1. Pyruvate => (S)-2-Acetolactate. (S)-2-Acetolactate + CO2 <=> 2 Pyruvate (R00226, EC 2.2.1.6). Catalysed by acetolactate synthase I/II/III large subunit: alsS (SALIVB_0952), ilvB (SALIVB_2011); acetolactate synthase I/III small subunit: ilvH (SALIVB_2010).
2. (S)-2-Acetolactate <=> 3-Hydroxy-3-methyl-2-oxobutanoic acid (R05071, EC 1.1.1.86). Catalysed by ketol-acid reductoisomerase: ilvC (SALIVB_2009).
3. 3-Hydroxy-3-methyl-2-oxobutanoic acid => (R)-2,3-Dihydroxy-3-methylbutanoate. (R)-2,3-Dihydroxy-3-methylbutanoate + NADP+ <=> 3-Hydroxy-3-methyl-2-oxobutanoic acid + NADPH + H+ (R04440, EC 1.1.1.86). Catalysed by ketol-acid reductoisomerase: ilvC.
* Alternative to steps 2-3: (S)-2-Acetolactate => (R)-2,3-Dihydroxy-3-methylbutanoate. (R)-2,3-Dihydroxy-3-methylbutanoate + NADP+ <=> (S)-2-Acetolactate + NADPH + H+ (R04439, EC 1.1.1.86). Catalysed by ketol-acid reductoisomerase: ilvC.
4. (R)-2,3-Dihydroxy-3-methylbutanoate => 3-Methyl-2-oxobutanoic acid. (R)-2,3-Dihydroxy-3-methylbutanoate <=> 3-Methyl-2-oxobutanoic acid + H2O (R04441, EC 4.2.1.9). Catalysed by dihydroxy-acid dehydratase: ilvD (SALIVB_1710), SALIVB_2012.
5. 3-Methyl-2-oxobutanoic acid <=> L-Valine. L-Valine + 2-Oxoglutarate <=> 3-Methyl-2-oxobutanoic acid + L-Glutamate (R01214, EC 2.6.1.42). Catalysed by branched-chain amino acid aminotransferase: ilvE (SALIVB_1494).
6. New starting compound: 2-Oxobutanoate => (S)-2-Aceto-2-hydroxybutanoate. Pyruvate + 2-Oxobutanoate <=> (S)-2-Aceto-2-hydroxybutanoate + CO2 (R08648, EC 2.2.1.6). Catalysed by acetolactate synthase I/II/III large subunit: alsS, ilvB; acetolactate synthase I/III small subunit: ilvH.
7. (S)-2-Aceto-2-hydroxybutanoate <=> (R)-3-Hydroxy-3-methyl-2-oxopentanoate (R05069, EC 1.1.1.86). Catalysed by ketol-acid reductoisomerase: ilvC.
8. (R)-3-Hydroxy-3-methyl-2-oxopentanoate => (R)-2,3-Dihydroxy-3-methylpentanoate. (R)-2,3-Dihydroxy-3-methylpentanoate + NADP+ <=> (R)-3-Hydroxy-3-methyl-2-oxopentanoate + NADPH + H+ (R05068, EC 1.1.1.86). Catalysed by ketol-acid reductoisomerase: ilvC.
9. (R)-2,3-Dihydroxy-3-methylpentanoate => (S)-3-Methyl-2-oxopentanoic acid. (R)-2,3-Dihydroxy-3-methylpentanoate <=> (S)-3-Methyl-2-oxopentanoic acid + H2O (R05070, EC 4.2.1.9). Catalysed by dihydroxy-acid dehydratase: ilvD, SALIVB_2012.
10. (S)-3-Methyl-2-oxopentanoic acid <=> L-Isoleucine. L-Isoleucine + 2-Oxoglutarate <=> (S)-3-Methyl-2-oxopentanoic acid + L-Glutamate (R02199, EC 2.6.1.42). Catalysed by branched-chain amino acid aminotransferase: ilvE.

[Methionine biosynthesis, aspartate => homoserine => methionine (module M00017, complete in this genome)]
1. L-Aspartate => 4-Phospho-L-aspartate. ATP + L-Aspartate <=> ADP + 4-Phospho-L-aspartate (R00480, EC 2.7.2.4). Catalysed by aspartate kinase: lysC (SALIVB_0382).
2. 4-Phospho-L-aspartate => L-Aspartate 4-semialdehyde. L-Aspartate 4-semialdehyde + Orthophosphate + NADP+ <=> 4-Phospho-L-aspartate + NADPH + H+ (R02291, EC 1.2.1.11). Catalysed by aspartate-semialdehyde dehydrogenase: asd (SALIVB_0806).
3. L-Aspartate 4-semialdehyde => L-Homoserine. L-Homoserine + NAD+ <=> L-Aspartate 4-semialdehyde + NADH + H+ (R01773, EC 1.1.1.3). Catalysed by homoserine dehydrogenase: hom (SALIVB_0491). Alternatively: L-Homoserine + NADP+ <=> L-Aspartate 4-semialdehyde + NADPH + H+ (R01775, EC 1.1.1.3). Catalysed by homoserine dehydrogenase: hom.
4. L-Homoserine => O-Succinyl-L-homoserine. Succinyl-CoA + L-Homoserine <=> CoA + O-Succinyl-L-homoserine (R01777, EC 2.3.1.46). Catalysed by homoserine O-succinyltransferase/O-acetyltransferase: metA (SALIVB_1215).
5. O-Succinyl-L-homoserine => L-Cystathionine. O-Succinyl-L-homoserine + L-Cysteine <=> L-Cystathionine + Succinate (R03260, EC 2.5.1.48). Catalysed by cystathionine gamma-synthase: metB (SALIVB_0349).
6. From the product of step 3: L-Homoserine => O-Phospho-L-homoserine. ATP + L-Homoserine <=> ADP + O-Phospho-L-homoserine (R01771, EC 2.7.1.39). Catalysed by homoserine kinase: thrB (SALIVB_0492).
7. O-Phospho-L-homoserine => L-Cystathionine. Reaction R13363. No gene is listed for this step.
8. L-Cystathionine => L-Homocysteine. L-Cystathionine + H2O <=> L-Homocysteine + Ammonia + Pyruvate (R01286, EC 4.4.1.13). Catalysed by cysteine-S-conjugate beta-lyase: patB (SALIVB_0350).
9. L-Homocysteine => L-Methionine. 5-Methyltetrahydropteroyltri-L-glutamate + L-Homocysteine <=> Tetrahydropteroyltri-L-glutamate + L-Methionine (R04405, EC 2.1.1.14). Catalysed by 5-methyltetrahydropteroyltriglutamate--homocysteine methyltransferase: metE (SALIVB_0852).

[Histidine biosynthesis, PRPP => histidine (module M00026, complete in this genome)]
1. 5-Phospho-alpha-D-ribose 1-diphosphate => 1-(5-Phospho-D-ribosyl)-ATP. 1-(5-Phospho-D-ribosyl)-ATP + Diphosphate <=> ATP + 5-Phospho-alpha-D-ribose 1-diphosphate (R01071, EC 2.4.2.17). Catalysed by ATP phosphoribosyltransferase: hisG (SALIVB_1243); ATP phosphoribosyltransferase regulatory subunit: hisZ (SALIVB_1244).
2. 1-(5-Phospho-D-ribosyl)-ATP => Phosphoribosyl-AMP. 1-(5-Phospho-D-ribosyl)-ATP + H2O <=> Phosphoribosyl-AMP + Diphosphate (R04035, EC 3.6.1.31). Catalysed by phosphoribosyl-ATP pyrophosphohydrolase: hisE (SALIVB_1236).
3. Phosphoribosyl-AMP => 5-(5-Phospho-D-ribosylaminoformimino)-1-(5-phosphoribosyl)-imidazole-4-carboxamide. Phosphoribosyl-AMP + H2O <=> 5-(5-Phospho-D-ribosylaminoformimino)-1-(5-phosphoribosyl)-imidazole-4-carboxamide (R04037, EC 3.5.4.19). Catalysed by phosphoribosyl-AMP cyclohydrolase: hisI (SALIVB_1237).
4. 5-(5-Phospho-D-ribosylaminoformimino)-1-(5-phosphoribosyl)-imidazole-4-carboxamide <=> N-(5'-Phospho-D-1'-ribulosylformimino)-5-amino-1-(5''-phospho-D-ribosyl)-4-imidazolecarboxamide (R04640, EC 5.3.1.16). Catalysed by phosphoribosylformimino-5-aminoimidazole carboxamide ribotide isomerase: hisA (SALIVB_1239).
5. N-(5'-Phospho-D-1'-ribulosylformimino)-5-amino-1-(5''-phospho-D-ribosyl)-4-imidazolecarboxamide => D-erythro-1-(Imidazol-4-yl)glycerol 3-phosphate. N-(5'-Phospho-D-1'-ribulosylformimino)-5-amino-1-(5''-phospho-D-ribosyl)-4-imidazolecarboxamide + L-Glutamine <=> D-erythro-1-(Imidazol-4-yl)glycerol 3-phosphate + 1-(5'-Phosphoribosyl)-5-amino-4-imidazolecarboxamide + L-Glutamate (R04558, EC 4.3.2.10). Catalysed by imidazole glycerol-phosphate synthase subunit HisF: hisF (SALIVB_1238); imidazole glycerol-phosphate synthase subunit HisH: hisH (SALIVB_1240).
6. D-erythro-1-(Imidazol-4-yl)glycerol 3-phosphate => 3-(Imidazol-4-yl)-2-oxopropyl phosphate. D-erythro-1-(Imidazol-4-yl)glycerol 3-phosphate <=> 3-(Imidazol-4-yl)-2-oxopropyl phosphate + H2O (R03457, EC 4.2.1.19). Catalysed by imidazoleglycerol-phosphate dehydratase: hisB (SALIVB_1241).
7. 3-(Imidazol-4-yl)-2-oxopropyl phosphate => L-Histidinol phosphate. L-Histidinol phosphate + 2-Oxoglutarate <=> 3-(Imidazol-4-yl)-2-oxopropyl phosphate + L-Glutamate (R03243, EC 2.6.1.9). Catalysed by histidinol-phosphate aminotransferase: hisC (SALIVB_1245).
8. L-Histidinol phosphate => L-Histidinol. L-Histidinol phosphate + H2O <=> L-Histidinol + Orthophosphate (R03013, EC 3.1.3.15). Catalysed by histidinol-phosphatase (PHP family): hisK (SALIVB_1249).
9. L-Histidinol => L-Histidinal. L-Histidinol + NAD+ <=> L-Histidinal + NADH + H+ (R03012, EC 1.1.1.23). Catalysed by histidinol dehydrogenase: hisD (SALIVB_1242).
10. L-Histidinal => L-Histidine. L-Histidinal + H2O + NAD+ <=> L-Histidine + NADH + H+ (R01163, EC 1.1.1.23). Catalysed by histidinol dehydrogenase: hisD.

[Tryptophan biosynthesis, chorismate => tryptophan (module M00023, complete in this genome)]
1. Chorismate => Anthranilate. Chorismate + Ammonia <=> Anthranilate + Pyruvate + H2O (R00985, EC 4.1.3.27). Catalysed by anthranilate synthase component I: trpE (SALIVB_1692); anthranilate synthase component II: trpG (SALIVB_1691). Alternatively: Chorismate + L-Glutamine <=> Anthranilate + Pyruvate + L-Glutamate (R00986, EC 4.1.3.27). Catalysed by anthranilate synthase component I: trpE; anthranilate synthase component II: trpG.
2. Anthranilate => N-(5-Phospho-D-ribosyl)anthranilate. N-(5-Phospho-D-ribosyl)anthranilate + Diphosphate <=> Anthranilate + 5-Phospho-alpha-D-ribose 1-diphosphate (R01073, EC 2.4.2.18). Catalysed by anthranilate phosphoribosyltransferase: trpD (SALIVB_1690).
3. N-(5-Phospho-D-ribosyl)anthranilate <=> 1-(2-Carboxyphenylamino)-1-deoxy-D-ribulose 5-phosphate (R03509, EC 5.3.1.24). Catalysed by phosphoribosylanthranilate isomerase: trpF (SALIVB_1688).
4. 1-(2-Carboxyphenylamino)-1-deoxy-D-ribulose 5-phosphate => Indoleglycerol phosphate. 1-(2-Carboxyphenylamino)-1-deoxy-D-ribulose 5-phosphate <=> Indoleglycerol phosphate + CO2 + H2O (R03508, EC 4.1.1.48). Catalysed by indole-3-glycerol phosphate synthase: trpC (SALIVB_1689).
5. Indoleglycerol phosphate => L-Tryptophan. L-Serine + Indoleglycerol phosphate <=> L-Tryptophan + D-Glyceraldehyde 3-phosphate + H2O (R02722, EC 4.2.1.20). Catalysed by tryptophan synthase alpha chain: trpA (SALIVB_1686); tryptophan synthase beta chain: trpB (SALIVB_1687).

[Glycolysis, core module involving three-carbon compounds (module M00002, complete in this genome)]
1. Glycerone phosphate <=> D-Glyceraldehyde 3-phosphate. D-Glyceraldehyde 3-phosphate <=> Glycerone phosphate (R01015, EC 5.3.1.1). Catalysed by triosephosphate isomerase (TIM): SALIVB_1601.
2. D-Glyceraldehyde 3-phosphate <=> 3-Phospho-D-glyceroyl phosphate. D-Glyceraldehyde 3-phosphate + Orthophosphate + NAD+ <=> 3-Phospho-D-glyceroyl phosphate + NADH + H+ (R01061, EC 1.2.1.12). Catalysed by glyceraldehyde 3-phosphate dehydrogenase (phosphorylating): gap (SALIVB_1917).
3. 3-Phospho-D-glyceroyl phosphate <=> 3-Phospho-D-glycerate. ATP + 3-Phospho-D-glycerate <=> ADP + 3-Phospho-D-glyceroyl phosphate (R01512, EC 2.7.2.3). Catalysed by phosphoglycerate kinase: SALIVB_1914.
4. 3-Phospho-D-glycerate <=> 2-Phospho-D-glycerate. 2-Phospho-D-glycerate <=> 3-Phospho-D-glycerate (R01518, EC 5.4.2.11). Catalysed by 2,3-bisphosphoglycerate-dependent phosphoglycerate mutase: SALIVB_1199.
5. 2-Phospho-D-glycerate <=> Phosphoenolpyruvate. 2-Phospho-D-glycerate <=> Phosphoenolpyruvate + H2O (R00658, EC 4.2.1.11). Catalysed by enolase 1/2/3: eno (SALIVB_1438).
6. Phosphoenolpyruvate => Pyruvate. ATP + Pyruvate <=> ADP + Phosphoenolpyruvate (R00200, EC 2.7.1.40). Catalysed by pyruvate kinase: pyk (SALIVB_1191).

[Ornithine biosynthesis, glutamate => ornithine (module M00028, complete in this genome)]
1. L-Glutamate => N-Acetyl-L-glutamate. Acetyl-CoA + L-Glutamate <=> CoA + N-Acetyl-L-glutamate (R00259, EC 2.3.1.1). Catalysed by glutamate N-acetyltransferase / amino-acid N-acetyltransferase: argJ (SALIVB_0487).
2. N-Acetyl-L-glutamate => N-Acetyl-L-glutamate 5-phosphate. ATP + N-Acetyl-L-glutamate <=> ADP + N-Acetyl-L-glutamate 5-phosphate (R02649, EC 2.7.2.8). Catalysed by acetylglutamate kinase: argB (SALIVB_0488).
3. N-Acetyl-L-glutamate 5-phosphate => N-Acetyl-L-glutamate 5-semialdehyde. N-Acetyl-L-glutamate 5-semialdehyde + Orthophosphate + NADP+ <=> N-Acetyl-L-glutamate 5-phosphate + NADPH + H+ (R03443, EC 1.2.1.38). Catalysed by N-acetyl-gamma-glutamyl-phosphate reductase: argC (SALIVB_0486).
4. N-Acetyl-L-glutamate 5-semialdehyde => N-Acetylornithine. N-Acetylornithine + 2-Oxoglutarate <=> N-Acetyl-L-glutamate 5-semialdehyde + L-Glutamate (R02283, EC 2.6.1.11). Catalysed by acetylornithine/N-succinyldiaminopimelate aminotransferase: argD (SALIVB_0489).
5. N-Acetylornithine => L-Ornithine. N-Acetylornithine + L-Glutamate <=> L-Ornithine + N-Acetyl-L-glutamate (R02282, EC 2.3.1.35). Catalysed by glutamate N-acetyltransferase / amino-acid N-acetyltransferase: argJ.

[Serine biosynthesis, glycerate-3P => serine (module M00020, complete in this genome)]
1. 3-Phospho-D-glycerate <=> 3-Phosphonooxypyruvate. 3-Phospho-D-glycerate + NAD+ <=> 3-Phosphonooxypyruvate + NADH + H+ (R01513, EC 1.1.1.95). Catalysed by D-3-phosphoglycerate dehydrogenase / 2-oxoglutarate reductase: serA (SALIVB_1617).
2. 3-Phosphonooxypyruvate <=> O-Phospho-L-serine. O-Phospho-L-serine + 2-Oxoglutarate <=> 3-Phosphonooxypyruvate + L-Glutamate (R04173, EC 2.6.1.52). Catalysed by phosphoserine aminotransferase: serC (SALIVB_1619).
3. O-Phospho-L-serine => L-Serine. O-Phospho-L-serine + H2O <=> L-Serine + Orthophosphate (R00582, EC 3.1.3.3). Catalysed by phosphoserine phosphatase: serB (SALIVB_0506).

[Citrate cycle, first carbon oxidation, oxaloacetate => 2-oxoglutarate (module M00010, complete in this genome)]
1. Oxaloacetate + Acetyl-CoA => Citrate. Citrate + CoA <=> Acetyl-CoA + H2O + Oxaloacetate (R00351, EC 2.3.3.1, 2.3.3.5). Catalysed by citrate synthase: citZ (SALIVB_1287).
2. Citrate => Isocitrate. Citrate <=> cis-Aconitate + H2O (R01325, EC 4.2.1.3). Catalysed by aconitate hydratase: acn (SALIVB_1288). Then: Isocitrate <=> cis-Aconitate + H2O (R01900, EC 4.2.1.3). Catalysed by aconitate hydratase: acn. Alternatively: Citrate <=> Isocitrate (R01324, EC 4.2.1.3). Catalysed by aconitate hydratase: acn.
3. Isocitrate => 2-Oxoglutarate. Isocitrate + NADP+ <=> Oxalosuccinate + NADPH + H+ (R01899, EC 1.1.1.42). Catalysed by isocitrate dehydrogenase: icd (SALIVB_1286). Then: Oxalosuccinate <=> 2-Oxoglutarate + CO2 (R00268, EC 1.1.1.42). Catalysed by isocitrate dehydrogenase: icd. Alternatively: Isocitrate + NADP+ <=> 2-Oxoglutarate + CO2 + NADPH + H+ (R00267, EC 1.1.1.42). Catalysed by isocitrate dehydrogenase: icd.

[Proline biosynthesis, glutamate => proline (module M00015, complete in this genome)]
1. L-Glutamate => L-Glutamyl 5-phosphate. ATP + L-Glutamate <=> ADP + L-Glutamyl 5-phosphate (R00239, EC 2.7.2.11). Catalysed by glutamate 5-kinase: proB (SALIVB_1819).
2. L-Glutamyl 5-phosphate => L-Glutamate 5-semialdehyde. L-Glutamate 5-semialdehyde + Orthophosphate + NADP+ <=> L-Glutamyl 5-phosphate + NADPH + H+ (R03313, EC 1.2.1.41). Catalysed by glutamate-5-semialdehyde dehydrogenase: proA (SALIVB_1818).
3. L-Glutamate 5-semialdehyde => (S)-1-Pyrroline-5-carboxylate. L-Glutamate 5-semialdehyde <=> (S)-1-Pyrroline-5-carboxylate + H2O (R03314). Non-enzymatic.
4. (S)-1-Pyrroline-5-carboxylate => L-Proline. L-Proline + NADP+ <=> (S)-1-Pyrroline-5-carboxylate + NADPH + H+ (R01251, EC 1.5.1.2). Catalysed by pyrroline-5-carboxylate reductase: proC (SALIVB_1989).

[Arginine biosynthesis, ornithine => arginine (module M00844, complete in this genome)]
1. Carbamoyl phosphate + L-Ornithine => L-Citrulline. Carbamoyl phosphate + L-Ornithine <=> Orthophosphate + L-Citrulline (R01398, EC 2.1.3.3). Catalysed by ornithine carbamoyltransferase: argF (SALIVB_1468).
2. L-Citrulline + L-Aspartate => N-(L-Arginino)succinate. ATP + L-Citrulline + L-Aspartate <=> AMP + Diphosphate + N-(L-Arginino)succinate (R01954, EC 6.3.4.5). Catalysed by argininosuccinate synthase: argG (SALIVB_1946).
3. N-(L-Arginino)succinate => L-Arginine + Fumarate. N-(L-Arginino)succinate <=> Fumarate + L-Arginine (R01086, EC 4.3.2.1). Catalysed by argininosuccinate lyase: argH (SALIVB_1945).

[Cysteine biosynthesis, serine => cysteine (module M00021, complete in this genome)]
1. L-Serine => O-Acetyl-L-serine. L-Serine + Acetyl-CoA <=> O-Acetyl-L-serine + CoA (R00586, EC 2.3.1.30). Catalysed by serine O-acetyltransferase: cysE (SALIVB_0114).
2. O-Acetyl-L-serine + Hydrogen sulfide => L-Cysteine. O-Acetyl-L-serine + Hydrogen sulfide <=> L-Cysteine + Acetate (R00897, EC 2.5.1.47). Catalysed by cysteine synthase: cysM1 (SALIVB_0363).

[Lysine biosynthesis, succinyl-DAP pathway, aspartate => lysine (module M00016, partly present)]
1. L-Aspartate => 4-Phospho-L-aspartate. Reaction R00480 (lysC), as in step 1 of module M00017.
2. 4-Phospho-L-aspartate => L-Aspartate 4-semialdehyde. Reaction R02291 (asd), as in step 2 of module M00017.
3. L-Aspartate 4-semialdehyde => (2S,4S)-4-Hydroxy-2,3,4,5-tetrahydrodipicolinate. L-Aspartate 4-semialdehyde + Pyruvate <=> (2S,4S)-4-Hydroxy-2,3,4,5-tetrahydrodipicolinate + H2O (R10147, EC 4.3.3.7). Catalysed by 4-hydroxy-tetrahydrodipicolinate synthase: dapA (SALIVB_0807).
4. (2S,4S)-4-Hydroxy-2,3,4,5-tetrahydrodipicolinate => 2,3,4,5-Tetrahydrodipicolinate. 2,3,4,5-Tetrahydrodipicolinate + NAD+ + H2O <=> (2S,4S)-4-Hydroxy-2,3,4,5-tetrahydrodipicolinate + NADH + H+ (R04198, EC 1.17.1.8). Catalysed by 4-hydroxy-tetrahydrodipicolinate reductase: dapB (SALIVB_0417). Alternatively: 2,3,4,5-Tetrahydrodipicolinate + NADP+ + H2O <=> (2S,4S)-4-Hydroxy-2,3,4,5-tetrahydrodipicolinate + NADPH + H+ (R04199, EC 1.17.1.8). Catalysed by 4-hydroxy-tetrahydrodipicolinate reductase: dapB.
5. 2,3,4,5-Tetrahydrodipicolinate => N-Succinyl-2-L-amino-6-oxoheptanedioate. Succinyl-CoA + 2,3,4,5-Tetrahydrodipicolinate + H2O <=> CoA + N-Succinyl-2-L-amino-6-oxoheptanedioate (R04365, EC 2.3.1.117). Catalysed by 2,3,4,5-tetrahydropyridine-2,6-dicarboxylate N-succinyltransferase: dapD (SALIVB_1974).
6. N-Succinyl-2-L-amino-6-oxoheptanedioate => N-Succinyl-LL-2,6-diaminoheptanedioate. N-Succinyl-LL-2,6-diaminoheptanedioate + 2-Oxoglutarate <=> N-Succinyl-2-L-amino-6-oxoheptanedioate + L-Glutamate (R04475, EC 2.6.1.17). Catalysed by acetylornithine/N-succinyldiaminopimelate aminotransferase: argD.
7. N-Succinyl-LL-2,6-diaminoheptanedioate => LL-2,6-Diaminoheptanedioate. N-Succinyl-LL-2,6-diaminoheptanedioate + H2O <=> Succinate + LL-2,6-Diaminoheptanedioate (R02734, EC 3.5.1.18). Catalysed by succinyl-diaminopimelate desuccinylase: SALIVB_0305.
8. LL-2,6-Diaminoheptanedioate => meso-2,6-Diaminoheptanedioate. Reaction R02735. No gene is listed for this step.
9. meso-2,6-Diaminoheptanedioate => L-Lysine. meso-2,6-Diaminoheptanedioate <=> L-Lysine + CO2 (R00451, EC 4.1.1.20). Catalysed by diaminopimelate decarboxylase: lysA (SALIVB_0271).

[Lysine biosynthesis, acetyl-DAP pathway, aspartate => lysine (module M00525, partly present)]
1. L-Aspartate => 4-Phospho-L-aspartate. Reaction R00480 (lysC), as in step 1 of module M00017.
2. 4-Phospho-L-aspartate => L-Aspartate 4-semialdehyde. Reaction R02291 (asd), as in step 2 of module M00017.
3. L-Aspartate 4-semialdehyde => (2S,4S)-4-Hydroxy-2,3,4,5-tetrahydrodipicolinate. Reaction R10147 (dapA), as in step 3 of module M00016.
4. (2S,4S)-4-Hydroxy-2,3,4,5-tetrahydrodipicolinate => 2,3,4,5-Tetrahydrodipicolinate. Reaction R04198 (dapB), as in step 4 of module M00016. Alternatively: Reaction R04199 (dapB), as in step 4 of module M00016.
5. 2,3,4,5-Tetrahydrodipicolinate => N-Acetyl-L-2-amino-6-oxopimelate. Reaction R04364. No gene is listed for this step.
6. N-Acetyl-L-2-amino-6-oxopimelate => N6-Acetyl-LL-2,6-diaminoheptanedioate. N6-Acetyl-LL-2,6-diaminoheptanedioate + 2-Oxoglutarate <=> N-Acetyl-L-2-amino-6-oxopimelate + L-Glutamate (R04467, EC 2.6.1.-). Catalysed by aminotransferase: araT (SALIVB_0038).
7. N6-Acetyl-LL-2,6-diaminoheptanedioate => LL-2,6-Diaminoheptanedioate. N6-Acetyl-LL-2,6-diaminoheptanedioate + H2O <=> Acetate + LL-2,6-Diaminoheptanedioate (R02733, EC 3.5.1.47). Catalysed by N-acetyldiaminopimelate deacetylase: SALIVB_1973.
8. LL-2,6-Diaminoheptanedioate => meso-2,6-Diaminoheptanedioate. Reaction R02735. No gene is listed for this step.
9. meso-2,6-Diaminoheptanedioate => L-Lysine. Reaction R00451 (lysA), as in step 9 of module M00016.

[Shikimate pathway, phosphoenolpyruvate + erythrose-4P => chorismate (module M00022, partly present)]
1. Phosphoenolpyruvate + D-Erythrose 4-phosphate => 2-Dehydro-3-deoxy-D-arabino-heptonate 7-phosphate. Phosphoenolpyruvate + D-Erythrose 4-phosphate + H2O <=> 2-Dehydro-3-deoxy-D-arabino-heptonate 7-phosphate + Orthophosphate (R01826, EC 2.5.1.54). Catalysed by 3-deoxy-7-phosphoheptulonate synthase: aroF (SALIVB_1853), SALIVB_1854.
2. 2-Dehydro-3-deoxy-D-arabino-heptonate 7-phosphate => 3-Dehydroquinate. 2-Dehydro-3-deoxy-D-arabino-heptonate 7-phosphate <=> 3-Dehydroquinate + Orthophosphate (R03083, EC 4.2.3.4). Catalysed by 3-dehydroquinate synthase: aroB (SALIVB_1428).
3. 3-Dehydroquinate => 3-Dehydroshikimate. 3-Dehydroquinate <=> 3-Dehydroshikimate + H2O (R03084, EC 4.2.1.10). Catalysed by 3-dehydroquinate dehydratase I: aroD (SALIVB_1430).
4. 3-Dehydroshikimate => Shikimate. Reaction R02413. No gene is listed for this step.
5. Shikimate => Shikimate 3-phosphate. ATP + Shikimate <=> ADP + Shikimate 3-phosphate (R02412, EC 2.7.1.71). Catalysed by shikimate kinase: aroK (SALIVB_1421).
6. Shikimate 3-phosphate => 5-O-(1-Carboxyvinyl)-3-phosphoshikimate. Phosphoenolpyruvate + Shikimate 3-phosphate <=> Orthophosphate + 5-O-(1-Carboxyvinyl)-3-phosphoshikimate (R03460, EC 2.5.1.19). Catalysed by 3-phosphoshikimate 1-carboxyvinyltransferase: aroA (SALIVB_1422).
7. 5-O-(1-Carboxyvinyl)-3-phosphoshikimate => Chorismate. 5-O-(1-Carboxyvinyl)-3-phosphoshikimate <=> Chorismate + Orthophosphate (R01714, EC 4.2.3.5). Catalysed by chorismate synthase: aroC (SALIVB_1427).

[Pentose phosphate pathway, non-oxidative phase, fructose-6P => ribose-5P (module M00007, partly present)]
1. D-Fructose 6-phosphate + D-Glyceraldehyde 3-phosphate <=> D-Erythrose 4-phosphate + D-Xylulose 5-phosphate (R01067, EC 2.2.1.1). Catalysed by transketolase: tkt (SALIVB_1600).
2. D-Erythrose 4-phosphate + D-Fructose 6-phosphate <=> Sedoheptulose 7-phosphate + D-Glyceraldehyde 3-phosphate. Reaction R08575. No gene is listed for this step.
3. Sedoheptulose 7-phosphate + D-Glyceraldehyde 3-phosphate <=> D-Ribose 5-phosphate + D-Xylulose 5-phosphate (R01641, EC 2.2.1.1). Catalysed by transketolase: tkt.
4. D-Xylulose 5-phosphate <=> D-Ribulose 5-phosphate. D-Ribulose 5-phosphate <=> D-Xylulose 5-phosphate (R01529, EC 5.1.3.1). Catalysed by ribulose-phosphate 3-epimerase: cbbE (SALIVB_1925).
5. D-Ribulose 5-phosphate <=> D-Ribose 5-phosphate. D-Ribose 5-phosphate <=> D-Ribulose 5-phosphate (R01056, EC 5.3.1.6). Catalysed by ribose 5-phosphate isomerase A: rpiA (SALIVB_0939).

[Phenylalanine biosynthesis, chorismate => phenylpyruvate => phenylalanine (module M00024, partly present)]
1. Chorismate <=> Prephenate (R01715, EC 5.4.99.5). Catalysed by chorismate mutase: SALIVB_1178.
2. Prephenate => Phenylpyruvate. Prephenate <=> Phenylpyruvate + H2O + CO2 (R01373, EC 4.2.1.51). Catalysed by prephenate dehydratase: pheA (SALIVB_1420).
3. Phenylpyruvate => L-Phenylalanine. L-Phenylalanine + 2-Oxoglutarate <=> Phenylpyruvate + L-Glutamate (R00694, EC 2.6.1.9). Catalysed by histidinol-phosphate aminotransferase: hisC.

[Tyrosine biosynthesis, chorismate => HPP => tyrosine (module M00025, partly present)]
1. Chorismate => Prephenate. Reaction R01715 (SALIVB_1178), as in step 1 of module M00024.
2. Prephenate => 3-(4-Hydroxyphenyl)pyruvate. Prephenate + NAD+ <=> 3-(4-Hydroxyphenyl)pyruvate + CO2 + NADH + H+ (R01728, EC 1.3.1.12). Catalysed by prephenate dehydrogenase: tyrA (SALIVB_1426).
3. 3-(4-Hydroxyphenyl)pyruvate => L-Tyrosine. L-Tyrosine + 2-Oxoglutarate <=> 3-(4-Hydroxyphenyl)pyruvate + L-Glutamate (R00734, EC 2.6.1.9). Catalysed by histidinol-phosphate aminotransferase: hisC.

[Isoleucine biosynthesis, pyruvate => 2-oxobutanoate (module M00535, partly present)]
1. Pyruvate => (R)-2-Methylmalate. Reaction R07399. No gene is listed for this step.
2. (R)-2-Methylmalate => 2-Methylmaleate. (R)-2-Methylmalate <=> 2-Methylmaleate + H2O (R03896, EC 4.2.1.35). Catalysed by 3-isopropylmalate/(R)-2-methylmalate dehydratase large subunit: leuC (SALIVB_1195); 3-isopropylmalate/(R)-2-methylmalate dehydratase small subunit: leuD (SALIVB_1194).
3. 2-Methylmaleate => D-erythro-3-Methylmalate. 2-Methylmaleate + H2O <=> D-erythro-3-Methylmalate (R03898, EC 4.2.1.35). Catalysed by 3-isopropylmalate/(R)-2-methylmalate dehydratase large subunit: leuC; 3-isopropylmalate/(R)-2-methylmalate dehydratase small subunit: leuD.
4. D-erythro-3-Methylmalate => 2-Oxobutanoate. 2-Oxobutanoate + CO2 + NADH + H+ <=> D-erythro-3-Methylmalate + NAD+ (R00994, EC 1.1.1.85). Catalysed by 3-isopropylmalate dehydrogenase: leuB (SALIVB_1197).

[Cysteine biosynthesis, methionine => cysteine (module M00609, partly present)]
1. L-Methionine => S-Adenosyl-L-methionine. Orthophosphate + Diphosphate + S-Adenosyl-L-methionine <=> ATP + L-Methionine + H2O (R00177, EC 2.5.1.6). Catalysed by S-adenosylmethionine synthetase: metK (SALIVB_1163).
2. S-Adenosyl-L-methionine => S-Adenosyl-L-homocysteine. Reaction R10404. No gene is listed for this step.
3. S-Adenosyl-L-homocysteine => S-Ribosyl-L-homocysteine. S-Adenosyl-L-homocysteine + H2O <=> S-Ribosyl-L-homocysteine + Adenine (R00194, EC 3.2.2.9). Catalysed by adenosylhomocysteine nucleosidase: mtnN (SALIVB_1524).
4. S-Ribosyl-L-homocysteine => L-Homocysteine. S-Ribosyl-L-homocysteine <=> (S)-4,5-Dihydroxypentane-2,3-dione + L-Homocysteine (R01291, EC 4.4.1.21). Catalysed by S-ribosylhomocysteine lyase: luxS (SALIVB_0398).
5. L-Homocysteine => L-Cystathionine. Reaction R10305. No gene is listed for this step.
6. L-Cystathionine => L-Cysteine. Reaction R01001. No gene is listed for this step.

[Formaldehyde assimilation, ribulose monophosphate pathway (module M00345, partly present)]
1. D-Ribulose 5-phosphate + Formaldehyde <=> D-arabino-Hex-3-ulose 6-phosphate. Reaction R05338. No gene is listed for this step.
2. D-arabino-Hex-3-ulose 6-phosphate <=> D-Fructose 6-phosphate. Reaction R05339. No gene is listed for this step.
3. D-Fructose 6-phosphate <=> D-Fructose 1,6-bisphosphate. ATP + D-Fructose 6-phosphate <=> ADP + D-Fructose 1,6-bisphosphate (R00756, EC 2.7.1.11). Catalysed by 6-phosphofructokinase 1: pfkA (SALIVB_1192).
4. D-Fructose 1,6-bisphosphate <=> D-Glyceraldehyde 3-phosphate. D-Fructose 1,6-bisphosphate <=> Glycerone phosphate + D-Glyceraldehyde 3-phosphate (R01068, EC 4.1.2.13). Catalysed by fructose-bisphosphate aldolase, class II: fba (SALIVB_2030).

[Further reactions]
* L-Threonine => 2-Oxobutanoate. L-Threonine <=> 2-Oxobutanoate + Ammonia (R00996, EC 4.3.1.19). Catalysed by threonine dehydratase: ilvA (SALIVB_0183).
* O-Phospho-L-homoserine => L-Threonine. O-Phospho-L-homoserine + H2O <=> L-Threonine + Orthophosphate (R01466, EC 4.2.3.1). Catalysed by threonine synthase: thrc (SALIVB_2016).
* L-Arogenate => L-Phenylalanine. L-Arogenate <=> L-Phenylalanine + H2O + CO2 (R00691, EC 4.2.1.51). Catalysed by prephenate dehydratase: pheA.
* D-Ribose 5-phosphate => 5-Phospho-alpha-D-ribose 1-diphosphate. ATP + D-Ribose 5-phosphate <=> AMP + 5-Phospho-alpha-D-ribose 1-diphosphate (R01049, EC 2.7.6.1). Catalysed by ribose-phosphate pyrophosphokinase: prsA1 (SALIVB_0037), prsA2 (SALIVB_0560).
* 3-Methyl-2-oxobutanoic acid => alpha-Isopropylmalate. alpha-Isopropylmalate + CoA <=> Acetyl-CoA + 3-Methyl-2-oxobutanoic acid + H2O (R01213, EC 2.3.3.13). Catalysed by 2-isopropylmalate synthase: leuA (SALIVB_1198).
* alpha-Isopropylmalate => (2R,3S)-3-Isopropylmalate. (2R,3S)-3-Isopropylmalate <=> alpha-Isopropylmalate (R10170, EC 4.2.1.33). Catalysed by 3-isopropylmalate/(R)-2-methylmalate dehydratase large subunit: leuC; 3-isopropylmalate/(R)-2-methylmalate dehydratase small subunit: leuD.
* (2R,3S)-3-Isopropylmalate => 4-Methyl-2-oxopentanoate. (2R,3S)-3-Isopropylmalate + NAD+ <=> 4-Methyl-2-oxopentanoate + CO2 + NADH + H+ (R10052, EC 1.1.1.85). Catalysed by 3-isopropylmalate dehydrogenase: leuB.
* L-Aspartate => L-Asparagine. ATP + L-Aspartate + Ammonia <=> AMP + Diphosphate + L-Asparagine (R00483, EC 6.3.1.1). Catalysed by aspartate--ammonia ligase: asnA (SALIVB_0381).
* L-Glutamate => L-Glutamine. ATP + L-Glutamate + Ammonia <=> ADP + Orthophosphate + L-Glutamine (R00253, EC 6.3.1.2). Catalysed by glutamine synthetase: glnA (SALIVB_1911).
* Glycine <=> L-Serine. 5,10-Methylenetetrahydrofolate + Glycine + H2O <=> Tetrahydrofolate + L-Serine (R00945, EC 2.1.2.1). Catalysed by glycine hydroxymethyltransferase: glyA (SALIVB_0840).
* L-Serine => Pyruvate. L-Serine <=> Pyruvate + Ammonia (R00220, EC 4.3.1.17, 4.3.1.19). Catalysed by L-serine dehydratase: sdaAA (SALIVB_0796), sdaAB (SALIVB_0797); threonine dehydratase: ilvA.
* 2-Oxoglutarate <=> L-Glutamate. L-Alanine + 2-Oxoglutarate <=> Pyruvate + L-Glutamate (R00258, EC 2.6.1.2). Catalysed by alanine-synthesizing transaminase: yfbQ (SALIVB_1752).
* (S)-1-Pyrroline-5-carboxylate => L-Proline. L-Proline + NAD+ <=> (S)-1-Pyrroline-5-carboxylate + NADH + H+ (R01248, EC 1.5.1.2). Catalysed by pyrroline-5-carboxylate reductase: proC.
* O-Phospho-L-serine => L-Cysteine. O-Phospho-L-serine + Hydrogen sulfide <=> L-Cysteine + Orthophosphate (R07274, EC 2.5.1.47). Catalysed by cysteine synthase: cysM1.
* L-Histidinol => L-Histidine. L-Histidinol + 2 NAD+ + H2O <=> L-Histidine + 2 NADH + 2 H+ (R01158, EC 1.1.1.23). Catalysed by histidinol dehydrogenase: hisD.
* L-Leucine <=> 4-Methyl-2-oxopentanoate. L-Leucine + 2-Oxoglutarate <=> 4-Methyl-2-oxopentanoate + L-Glutamate (R01090, EC 2.6.1.42). Catalysed by branched-chain amino acid aminotransferase: ilvE.

[Modules complete in this genome]
* Valine/isoleucine biosynthesis, pyruvate => valine / 2-oxobutanoate => isoleucine (M00019)
* Serine biosynthesis, glycerate-3P => serine (M00020)
* Cysteine biosynthesis, serine => cysteine (M00021)
* Tryptophan biosynthesis, chorismate => tryptophan (M00023)
* Histidine biosynthesis, PRPP => histidine (M00026)
* Ornithine biosynthesis, glutamate => ornithine (M00028)
* Citrate cycle, first carbon oxidation, oxaloacetate => 2-oxoglutarate (M00010)
* Glycolysis, core module involving three-carbon compounds (M00002)
* PRPP biosynthesis, ribose-5P => PRPP (M00005)
* Proline biosynthesis, glutamate => proline (M00015)
* Methionine biosynthesis, aspartate => homoserine => methionine (M00017)
* Threonine biosynthesis, aspartate => homoserine => threonine (M00018)
* Isoleucine biosynthesis, threonine => 2-oxobutanoate => isoleucine (M00570)
* Leucine biosynthesis, 2-oxoisovalerate => 2-oxoisocaproate (M00432)
* Arginine biosynthesis, ornithine => arginine (M00844)
